One subsystem of SRR9205746.asm1 (Gibbons-Lab/2021_microbiome_course_data), a genome-scale metabolic model of an organism or community that the file does not name: 6 reactions and 7 genes.
The model file names no subsystems; reactions are grouped by the subsystem or pathway that their identifiers have in BiGG, VMH, KEGG or MetaCyc, so a group may be only a fragment of its pathway.

1. 1,3-propanediol dehydrogenase, EC 1.1.1.202
   3-Hydroxypropanal + H+ + NADH <-> 1,3-Propanediol + NAD+  (cytosol)
   Genes: k141_93_3

2. Isobutyryl-CoA mutase, EC 5.4.99.13
   Butanoyl-CoA <-> Isobutyryl-CoA  (cytosol)
   Genes: k141_173_11

3. Inositol 2-dehydrogenase, EC 1.1.1.18
   Myo-Inositol + NAD+ -> 2-Inosose + H+ + NADH  (cytosol)

4. 3-oxoacid CoA-transferase (Succinyl-CoA: acetoacetate), EC 2.8.3.5
   Acetoacetate + Succinyl-CoA <-> Acetoacetyl-CoA + Succinate  (cytosol)
   Genes: k141_102_7

5. Fumarate reductase / succinate dehydrogenase (irreversible) (periplasmic, membrane potential dissipating)
   2 H+ [periplasm] + Menaquinone 8 [cytosol] + Succinate [cytosol] -> Fumarate [cytosol] + 2 H+ [cytosol] + Menaquinol 8 [cytosol]
   Genes: k141_34_15 and k141_34_16 and k141_34_17

6. Pyruvate,phosphate dikinase., EC 2.7.9.1
   ATP + Phosphate + Pyruvate -> AMP + H+ + Phosphoenolpyruvate + Diphosphate  (cytosol)
   Genes: k141_251_74

Subsystem: Central Metabolism